One subsystem of workspaceSIIIKEstillAddingMetsAndMBs12thSep (franciscozorrilla/Chalmers-iGEM2018), a genome-scale metabolic model of an organism or community that the file does not name: 50 reactions and 36 genes.

1. carbamoyl-phosphate synthase (glutamine-hydrolysing), EC 2.1.3.2, 6.3.5.5
   2 ATP + bicarbonate + H2O + L-glutamine -> 2 ADP + carbamoyl phosphate + 2 H+ + L-glutamate + phosphate  (system)
   Genes: KQC40872.1 or KQC42875.1 or (KQC43088.1 and KQC42875.1) or (KQC43088.1 and KQC40872.1) or KQC43088.1
   Note: Included by getModelFromHomology

2. aspartate carbamoyltransferase, EC 2.1.3.2, 6.3.5.5
   carbamoyl phosphate + L-aspartate -> H+ + N-carbamoyl-L-aspartate + phosphate  (system)
   Genes: KQC40872.1 or KQC42875.1 or KQC43088.1
   Note: Included by getModelFromHomology

3. dihydroorotase, EC 3.5.2.3
   (S)-dihydroorotate + H2O <-> H+ + N-carbamoyl-L-aspartate  (system)
   Genes: KQC42489.1
   Note: Included by getModelFromHomology

4. cytidine deaminase, EC 3.5.4.5
   cytidine + H+ + H2O -> ammonium + uridine  (system)
   Genes: KQC42340.1
   Note: Included by getModelFromHomology

5. uridine kinase (ATP:uridine), EC 2.7.1.48
   ATP + uridine -> ADP + H+ + UMP  (system)
   Genes: KQC41342.1 or KQC44948.1
   Note: Included by getModelFromHomology

6. UMP kinase, EC 2.7.4.14
   ATP + UMP -> ADP + UDP  (system)
   Genes: KQC42654.1
   Note: Included by getModelFromHomology

7. uridine kinase (GTP:uridine), EC 2.7.1.48
   GTP + uridine -> GDP + H+ + UMP  (system)
   Genes: KQC41342.1 or KQC44948.1
   Note: Included by getModelFromHomology

8. uridine hydrolase, EC 3.2.2.3
   H2O + uridine -> D-ribose + uracil  (system)
   Genes: KQC44600.1
   Note: Included by getModelFromHomology

9. uracil phosphoribosyltransferase, EC 2.4.2.9
   PRPP + uracil -> diphosphate + UMP  (system)
   Genes: KQC43448.1
   Note: Included by getModelFromHomology

10. cytidine kinase (GTP), EC 2.7.1.48
   cytidine + GTP -> CMP + GDP + H+  (system)
   Genes: KQC41342.1
   Note: Included by getModelFromHomology

11. cytosine deaminase, EC 3.5.4.1
   cytosine + H+ + H2O -> ammonium + uracil  (system)
   Genes: KQC40672.1
   Note: Included by getModelFromHomology

12. dCMP deaminase, EC 3.5.4.12
   dCMP + H+ + H2O <-> ammonium + dUMP  (system)
   Genes: KQC43431.1
   Note: Included by getModelFromHomology

13. thymidylate synthase, EC 2.1.1.45
   5,10-methylenetetrahydrofolate + dUMP -> dihydrofolic acid + dTMP  (system)
   Genes: KQC41076.1
   Note: Included by getModelFromHomology

14. dTMP kinase, EC 2.7.4.9
   ATP + dTMP -> ADP + dTDP  (system)
   Genes: KQC42925.1
   Note: Included by getModelFromHomology

15. nucleoside diphosphate kinase, EC 2.7.4.6
   ATP + dTDP -> ADP + dTTP  (system)
   Genes: KQC42691.1
   Note: Included by getModelFromHomology

16. uridylate kinase (dUMP), EC 2.7.4.14
   ATP + dUMP -> ADP + dUDP  (system)
   Genes: KQC42654.1
   Note: Included by getModelFromHomology

17. nucleoside diphosphate kinase, EC 2.7.4.6
   ATP + dUDP <-> ADP + dUTP  (system)
   Genes: KQC42691.1
   Note: Included by getModelFromHomology

18. dUTP diphosphatase, EC 3.6.1.23
   dUTP + H2O -> diphosphate + dUMP + H+  (system)
   Genes: KQC42912.1 or KQC45648.1
   Note: Included by getModelFromHomology

19. deoxycytidine deaminase, EC 3.5.4.5
   deoxycytidine + H+ + H2O -> 2'-deoxyuridine + ammonium  (system)
   Genes: KQC42340.1
   Note: Included by getModelFromHomology

20. dihydoorotic acid dehydrogenase, EC 1.3.98.1
   (S)-dihydroorotate + fumarate -> orotate + succinate  (system)
   Genes: KQC42820.1
   Note: Included by getModelFromHomology

21. orotate phosphoribosyltransferase, EC 2.4.2.10
   diphosphate + orotidine 5'-(dihydrogen phosphate) <-> orotate + PRPP  (system)
   Genes: KQC41672.1 or KQC42017.1
   Note: Included by getModelFromHomology

22. L-allo-threonine dehydrogenase, EC 1.1.1.381
   L-allothreonine + NADP(+) <-> H+ + L-2-amino-3-oxobutanoate + NADPH  (system)
   Genes: KQC41976.1
   Note: Included by getModelFromHomology

23. L-serine dehydrogenase, EC 1.1.1.381
   L-serine + NADP(+) -> H+ + L-alpha-formylglycine + NADPH  (system)
   Genes: KQC41976.1
   Note: Included by getModelFromHomology

24. nucleoside diphosphatase, EC 3.6.1.5
   ADP + H2O -> AMP + H+ + phosphate  (system)
   Genes: KQC44315.1
   Note: Included by getModelFromHomology

25. nucleoside diphosphatase, EC 3.6.1.42, 3.6.1.5
   GDP + H2O -> GMP + H+ + phosphate  (system)
   Genes: KQC44275.1 or KQC44315.1
   Note: Included by getModelFromHomology

26. nucleoside diphosphatase, EC 3.6.1.42, 3.6.1.5
   H2O + UDP -> H+ + phosphate + UMP  (system)
   Genes: KQC44275.1 or KQC44315.1
   Note: Included by getModelFromHomology

27. nucleoside diphosphate kinase, EC 2.7.4.6
   ATP + GDP -> ADP + GTP  (system)
   Genes: KQC42691.1
   Note: Included by getModelFromHomology

28. nucleoside diphosphate kinase, EC 2.7.4.6
   ATP + dIDP <-> ADP + dITP  (system)
   Genes: KQC42691.1
   Note: Included by getModelFromHomology

29. nucleoside triphosphatase, EC 3.6.1.5
   GTP + H2O -> GDP + H+ + phosphate  (system)
   Genes: KQC40953.1 or KQC42129.1 or KQC42629.1 or KQC44315.1 or KQC45723.1
   Note: Included by getModelFromHomology

30. nucleoside-diphosphate kinase (ATP:UDP), EC 2.7.4.6
   ATP + UDP -> ADP + UTP  (system)
   Genes: KQC42691.1
   Note: Included by getModelFromHomology

31. CTP synthase (glutamine), EC 6.3.4.2
   ATP + H2O + L-glutamine + UTP -> ADP + CTP + 2 H+ + L-glutamate + phosphate  (system)
   Genes: KQC42881.1 or KQC45381.1
   Note: Included by getModelFromHomology

32. nucleoside triphosphatase, EC 3.6.1.5
   CTP + H2O -> CDP + H+ + phosphate  (system)
   Genes: KQC44315.1
   Note: Included by getModelFromHomology

33. nucleoside diphosphatase, EC 3.6.1.5
   CDP + H2O -> CMP + H+ + phosphate  (system)
   Genes: KQC44315.1
   Note: Included by getModelFromHomology

34. nucleoside diphosphate kinase, EC 2.7.4.6
   ATP + CDP -> ADP + CTP  (system)
   Genes: KQC42691.1
   Note: Included by getModelFromHomology

35. ribonucleotide reductase, EC 1.17.4.1
   CDP + TRX1 -> dCDP + H2O + TRX1 disulphide  (system)
   Genes: KQC42993.1 or KQC43272.1 or KQC43717.1 or KQC44384.1
   Note: Included by getModelFromHomology

36. nucleoside diphosphate kinase, EC 2.7.4.6
   ATP + dCDP -> ADP + dCTP  (system)
   Genes: KQC42691.1
   Note: Included by getModelFromHomology

37. dCTP deaminase, EC 3.5.4.12
   dCTP + H+ + H2O -> ammonium + dUTP  (system)
   Genes: KQC43431.1
   Note: Included by getModelFromHomology

38. CTP synthase (NH3), EC 6.3.4.2
   ammonium + ATP + UTP -> ADP + CTP + 2 H+ + phosphate  (system)
   Genes: KQC42881.1 or KQC45381.1
   Note: Included by getModelFromHomology

39. nucleoside triphosphatase, EC 3.6.1.5
   H2O + UTP -> H+ + phosphate + UDP  (system)
   Genes: KQC44315.1
   Note: Included by getModelFromHomology

40. orotidine-5'-phosphate decarboxylase, EC 4.1.1.23
   H+ + orotidine 5'-(dihydrogen phosphate) -> carbon dioxide + UMP  (system)
   Genes: KQC44293.1
   Note: Included by getModelFromHomology

41. purine-nucleoside phosphorylase, EC 2.4.2.1, 2.4.2.28, 3.2.2.3
   nicotinamide ribose + phosphate -> alpha-D-ribose 1-phosphate(2-) + H+ + nicotinamide  (system)
   Genes: KQC44600.1 and KQC42144.1 and KQC42311.1
   Note: Included by getModelFromHomology

42. guanosine phosphorylase, EC 2.4.2.1
   guanosine + phosphate <-> alpha-D-ribose 1-phosphate(2-) + guanine  (system)
   Genes: KQC42311.1
   Note: Included by getModelFromHomology

43. inosine phosphorylase, EC 2.4.2.1
   inosine + phosphate <-> alpha-D-ribose 1-phosphate(2-) + hypoxanthine  (system)
   Genes: KQC42311.1
   Note: Included by getModelFromHomology

44. ribonucleotide reductase, EC 1.17.4.1
   ADP + TRX1 -> dADP + H2O + TRX1 disulphide  (system)
   Genes: KQC42993.1 or KQC43272.1 or KQC43717.1 or KQC44384.1
   Note: Included by getModelFromHomology

45. nucleoside diphosphate kinase, EC 2.7.4.6
   ATP + dADP -> ADP + dATP  (system)
   Genes: KQC42691.1
   Note: Included by getModelFromHomology

46. ribonucleotide reductase, EC 1.17.4.1
   GDP + TRX1 -> dGDP + H2O + TRX1 disulphide  (system)
   Genes: KQC42993.1 or KQC43272.1 or KQC43717.1 or KQC44384.1
   Note: Included by getModelFromHomology

47. nucleoside diphosphate kinase, EC 2.7.4.6
   ATP + dGDP -> ADP + dGTP  (system)
   Genes: KQC42691.1
   Note: Included by getModelFromHomology

48. nucleoside diphosphatase, EC 3.6.1.5
   H2O + IDP -> H+ + IMP + phosphate  (system)
   Genes: KQC44315.1
   Note: Included by getModelFromHomology

49. nucleoside diphosphate kinase, EC 2.7.4.6
   ATP + IDP -> ADP + ITP  (system)
   Genes: KQC42691.1
   Note: Included by getModelFromHomology

50. nucleoside triphosphatase, EC 3.6.1.5
   H2O + ITP -> H+ + IDP + phosphate  (system)
   Genes: KQC44315.1
   Note: Included by getModelFromHomology

Subsystem: Pyrimidine metabolism